Fatty acid synthesis in Enterococcus faecalis V583
Subsystem of AGORA 1.03 Enterococcus faecalis V583, a genome-scale metabolic model of Enterococcus faecalis V583. It holds 106 reactions and 7 genes.

1. 2-methylpropionyl-ACPmalonyl-[acyl-carrier-protein] C-acyltransferase (decarboxylating)
   2-methylpropionyl-ACP,isobutyryl-ACP + H+ + Malonyl-[acyl-carrier protein] → 4-methyl-3-oxo-pentanoyl-ACP + acyl carrier protein + CO2  (cytosol)
   Genes: 6666666.59017.peg.2752 and (6666666.59017.peg.269 or 6666666.59017.peg.2747)

2. 4-methyl-3-oxo-pentanoyl-ACPNADP+ oxidoreductase
   4-methyl-3-oxo-pentanoyl-ACP + H+ + NADPH ⇌ 4-methyl-3-hydroxy-pentanoyl-ACP + NADP+  (cytosol)
   Genes: 6666666.59017.peg.2748

3. 4-methyl-3-hydroxy-pentanoyl-ACP hydro-lyase
   4-methyl-3-hydroxy-pentanoyl-ACP → 4-methyl-trans-pent-2-enoyl-ACP + H2O  (cytosol)
   Genes: 6666666.59017.peg.2745 or 6666666.59017.peg.270

4. 4-methyl-trans-pent-2-enoyl-ACPNAD+ oxidoreductase (A-specific)
   4-methyl-trans-pent-2-enoyl-ACP + H+ + NADH → 4-methyl-pentanoyl-ACP + NAD+  (cytosol)
   Genes: 6666666.59017.peg.268

5. 4-methyl-pentanoyl-ACPmalonyl-[acyl-carrier-protein] C-acyltransferase (decarboxylating)
   4-methyl-pentanoyl-ACP + H+ + Malonyl-[acyl-carrier protein] → 6-methyl-3-oxo-heptanoyl-ACP + acyl carrier protein + CO2  (cytosol)
   Genes: 6666666.59017.peg.2752 and (6666666.59017.peg.269 or 6666666.59017.peg.2747)

6. 6-methyl-3-oxo-heptanoyl-ACPNADP+ oxidoreductase
   6-methyl-3-oxo-heptanoyl-ACP + H+ + NADPH ⇌ 6-methyl-3-hydroxy-heptanoyl-ACP + NADP+  (cytosol)
   Genes: 6666666.59017.peg.2748

7. 6-methyl-3-hydroxy-heptanoyl-ACP hydro-lyase
   6-methyl-3-hydroxy-heptanoyl-ACP → 6-methyl-trans-hept-2-enoyl-ACP + H2O  (cytosol)
   Genes: 6666666.59017.peg.2745 or 6666666.59017.peg.270

8. 6-methyl-trans-hept-2-enoyl-ACPNAD+ oxidoreductase (A-specific)
   6-methyl-trans-hept-2-enoyl-ACP + H+ + NADH → 6-methyl-heptanoyl-ACP + NAD+  (cytosol)
   Genes: 6666666.59017.peg.268

9. 6-methyl-heptanoyl-ACPmalonyl-[acyl-carrier-protein] C-acyltransferase (decarboxylating)
   6-methyl-heptanoyl-ACP + H+ + Malonyl-[acyl-carrier protein] → 8-methyl-3-oxo-nonanoyl-ACP + acyl carrier protein + CO2  (cytosol)
   Genes: 6666666.59017.peg.2752 and (6666666.59017.peg.269 or 6666666.59017.peg.2747)

10. 8-methyl-3-oxo-nonanoyl-ACPNADP+ oxidoreductase
   8-methyl-3-oxo-nonanoyl-ACP + H+ + NADPH ⇌ 8-methyl-3-hydroxy-nonanoyl-ACP + NADP+  (cytosol)
   Genes: 6666666.59017.peg.2748

11. 8-methyl-3-hydroxy-nonanoyl-ACP hydro-lyase
   8-methyl-3-hydroxy-nonanoyl-ACP → 8-methyl-trans-non-2-enoyl-ACP + H2O  (cytosol)
   Genes: 6666666.59017.peg.2745 or 6666666.59017.peg.270

12. 8-methyl-trans-non-2-enoyl-ACPNAD+ oxidoreductase (A-specific)
   8-methyl-trans-non-2-enoyl-ACP + H+ + NADH → 8-methyl-nonanoyl-ACP + NAD+  (cytosol)
   Genes: 6666666.59017.peg.268

13. 8-methyl-nonanoyl-ACPmalonyl-[acyl-carrier-protein] C-acyltransferase (decarboxylating)
   8-methyl-nonanoyl-ACP + H+ + Malonyl-[acyl-carrier protein] → 10-methyl-3-oxo-undecanoyl-ACP + acyl carrier protein + CO2  (cytosol)
   Genes: 6666666.59017.peg.2752 and (6666666.59017.peg.269 or 6666666.59017.peg.2747)

14. 10-methyl-3-oxo-undecanoyl-ACPNADP+ oxidoreductase
   10-methyl-3-oxo-undecanoyl-ACP + H+ + NADPH ⇌ 10-methyl-3-hydroxy-undecanoyl-ACP + NADP+  (cytosol)
   Genes: 6666666.59017.peg.2748

15. 10-methyl-3-hydroxy-undecanoyl-ACP hydro-lyase
   10-methyl-3-hydroxy-undecanoyl-ACP → 10-methyl-trans-undec-2-enoyl-ACP + H2O  (cytosol)
   Genes: 6666666.59017.peg.2745 or 6666666.59017.peg.270

16. 10-methyl-trans-undec-2-enoyl-ACPNAD+ oxidoreductase (A-specific)
   10-methyl-trans-undec-2-enoyl-ACP + H+ + NADH → 10-methyl-undecanoyl-ACP + NAD+  (cytosol)
   Genes: 6666666.59017.peg.268

17. 10-methyl-undecanoyl-ACPmalonyl-[acyl-carrier-protein] C-acyltransferase (decarboxylating)
   10-methyl-undecanoyl-ACP + H+ + Malonyl-[acyl-carrier protein] → 12-methyl-3-oxo-tridecanoyl-ACP + acyl carrier protein + CO2  (cytosol)
   Genes: 6666666.59017.peg.2752 and (6666666.59017.peg.269 or 6666666.59017.peg.2747)

18. 12-methyl-3-oxo-tridecanoyl-ACPNADP+ oxidoreductase
   12-methyl-3-oxo-tridecanoyl-ACP + H+ + NADPH ⇌ 12-methyl-3-hydroxy-tridecanoyl-ACP + NADP+  (cytosol)
   Genes: 6666666.59017.peg.2748

19. 12-methyl-3-hydroxy-tridecanoyl-ACP hydro-lyase
   12-methyl-3-hydroxy-tridecanoyl-ACP → 12-methyl-trans-tridec-2-enoyl-ACP + H2O  (cytosol)
   Genes: 6666666.59017.peg.2745 or 6666666.59017.peg.270

20. 12-methyl-trans-tridec-2-enoyl-ACPNAD+ oxidoreductase (A-specific)
   12-methyl-trans-tridec-2-enoyl-ACP + H+ + NADH → 12-methyl-tridecanoyl-ACP + NAD+  (cytosol)
   Genes: 6666666.59017.peg.268

21. 12-methyl-tridecanoyl-ACPmalonyl-[acyl-carrier-protein] C-acyltransferase (decarboxylating)
   12-methyl-tridecanoyl-ACP + H+ + Malonyl-[acyl-carrier protein] → 14-methyl-3-oxo-pentadecanoyl-ACP + acyl carrier protein + CO2  (cytosol)
   Genes: 6666666.59017.peg.2752 and (6666666.59017.peg.269 or 6666666.59017.peg.2747)

22. 14-methyl-3-oxo-pentadecanoyl-ACPNADP+ oxidoreductase
   14-methyl-3-oxo-pentadecanoyl-ACP + H+ + NADPH ⇌ 14-methyl-3-hydroxy-pentadecanoyl-ACP + NADP+  (cytosol)
   Genes: 6666666.59017.peg.2748

23. 14-methyl-3-hydroxy-pentadecanoyl-ACP hydro-lyase
   14-methyl-3-hydroxy-pentadecanoyl-ACP → 14-methyl-trans-pentadec-2-enoyl-ACP + H2O  (cytosol)
   Genes: 6666666.59017.peg.2745 or 6666666.59017.peg.270

24. 14-methyl-trans-pentadec-2-enoyl-ACPNAD+ oxidoreductase (A-specific)
   14-methyl-trans-pentadec-2-enoyl-ACP + H+ + NADH → 14-methyl-pentadecanoyl-ACP + NAD+  (cytosol)
   Genes: 6666666.59017.peg.268

25. acyl-[acyl-carrier-protein] synthetase  (n-C12:0), EC 6.2.1.
   acyl carrier protein + ATP + laurate → AMP + Dodecanoyl-ACP (n-C12:0ACP) + Diphosphate  (cytosol)

26. 3-oxoacyl-[acyl-carrier-protein] synthase (n-C14:0), EC 2.3.1.86
   Dodecanoyl-ACP (n-C12:0ACP) + H+ + Malonyl-[acyl-carrier protein] → 3-Oxotetradecanoyl-[acyl-carrier protein] + acyl carrier protein + CO2  (cytosol)
   Genes: 6666666.59017.peg.2752 and (6666666.59017.peg.269 or 6666666.59017.peg.2747)

27. 3-oxoacyl-[acyl-carrier-protein] reductase (n-C14:0), EC 1.1.1.100, 2.3.1.-, 2.3.1.85
   3-Oxotetradecanoyl-[acyl-carrier protein] + H+ + NADPH ⇌ (R)-3-Hydroxytetradecanoyl-[acyl-carrier protein] + NADP+  (cytosol)
   Genes: 6666666.59017.peg.2748

28. 3-hydroxyacyl-[acyl-carrier-protein] dehydratase (n-C14:0), EC 2.3.1.-, 2.3.1.85, 2.3.1.86
   (R)-3-Hydroxytetradecanoyl-[acyl-carrier protein] → H2O + trans-Tetradec-2-enoyl-[acyl-carrier protein]  (cytosol)
   Genes: 6666666.59017.peg.2745 or 6666666.59017.peg.270

29. enoyl-[acyl-carrier-protein] reductase (NADH) (n-C14:0), EC 2.3.1.-
   H+ + NADH + trans-Tetradec-2-enoyl-[acyl-carrier protein] → Myristoyl-ACP (n-C14:0ACP) + NAD+  (cytosol)
   Genes: 6666666.59017.peg.268

30. 3-oxoacyl-[acyl-carrier-protein] synthase (n-C16:0), EC 2.3.1.86
   H+ + Malonyl-[acyl-carrier protein] + Myristoyl-ACP (n-C14:0ACP) → 3-Oxohexadecanoyl-[acyl-carrier protein] + acyl carrier protein + CO2  (cytosol)
   Genes: 6666666.59017.peg.2752 and (6666666.59017.peg.269 or 6666666.59017.peg.2747)

31. 3-oxoacyl-[acyl-carrier-protein] reductase (n-C16:0), EC 1.1.1.100, 2.3.1.-, 2.3.1.85
   3-Oxohexadecanoyl-[acyl-carrier protein] + H+ + NADPH ⇌ R-3-hydroxypalmitoyl-[acyl-carrier protein] + NADP+  (cytosol)
   Genes: 6666666.59017.peg.2748

32. 3-hydroxyacyl-[acyl-carrier-protein] dehydratase (n-C16:0), EC 2.3.1.-, 2.3.1.85, 2.3.1.86
   R-3-hydroxypalmitoyl-[acyl-carrier protein] → H2O + trans-Hexadec-2-enoyl-[acyl-carrier protein]  (cytosol)
   Genes: 6666666.59017.peg.2745 or 6666666.59017.peg.270

33. enoyl-[acyl-carrier-protein] reductase (NADH) (n-C16:0), EC 1.3.1.9
   H+ + NADH + trans-Hexadec-2-enoyl-[acyl-carrier protein] → NAD+ + Palmitoyl-ACP (n-C16:0ACP)  (cytosol)
   Genes: 6666666.59017.peg.268

34. 3-oxoacyl-[acyl-carrier-protein] synthase (n-C18:0), EC 2.3.1.41
   H+ + Malonyl-[acyl-carrier protein] + Palmitoyl-ACP (n-C16:0ACP) → 3-Oxooctadecanoyl-[acyl-carrier protein] + acyl carrier protein + CO2  (cytosol)
   Genes: 6666666.59017.peg.2752 and (6666666.59017.peg.269 or 6666666.59017.peg.2747)

35. 3-oxoacyl-[acyl-carrier-protein] reductase (n-C18:0), EC 1.1.1.100
   3-Oxooctadecanoyl-[acyl-carrier protein] + H+ + NADPH ⇌ (R)-3-Hydroxyoctadecanoyl-[acyl-carrier protein] + NADP+  (cytosol)
   Genes: 6666666.59017.peg.2748

36. 3-hydroxyacyl-[acyl-carrier-protein] dehydratase (n-C18:0), EC 2.3.1.-, 4.2.1.-, 4.2.1.61
   (R)-3-Hydroxyoctadecanoyl-[acyl-carrier protein] → H2O + trans-octadec-2-enoyl-[acyl-carrier protein]  (cytosol)
   Genes: 6666666.59017.peg.2745 or 6666666.59017.peg.270

37. enoyl-[acyl-carrier-protein] reductase (NADH) (n-C18:0), EC 1.3.1.9
   H+ + NADH + trans-octadec-2-enoyl-[acyl-carrier protein] → NAD+ + Octadecanoyl-ACP (n-C18:0ACP)  (cytosol)
   Genes: 6666666.59017.peg.268

38. 3-hydroxy-palmetoyl-ACP synthesis
   2 H+ + Malonyl-[acyl-carrier protein] + Myristoyl-ACP (n-C14:0ACP) + NADPH → R-3-hydroxypalmitoyl-[acyl-carrier protein] + acyl carrier protein + CO2 + NADP+  (cytosol)

39. 3-methylbutanoyl-ACPmalonyl-[acyl-carrier-protein] C-acyltransferase (decarboxylating)
   3-methylbutanoyl-ACP,isovaleryl-ACP + H+ + Malonyl-[acyl-carrier protein] → 5-methyl-3-oxo-hexanoyl-ACP + acyl carrier protein + CO2  (cytosol)
   Genes: 6666666.59017.peg.2752 and (6666666.59017.peg.269 or 6666666.59017.peg.2747)

40. 5-methyl-3-oxo-hexanoyl-ACPNADP+ oxidoreductase
   5-methyl-3-oxo-hexanoyl-ACP + H+ + NADPH ⇌ 5-methyl-3-hydroxy-hexanoyl-ACP + NADP+  (cytosol)
   Genes: 6666666.59017.peg.2748

41. 5-methyl-3-hydroxy-hexanoyl-ACP hydro-lyase
   5-methyl-3-hydroxy-hexanoyl-ACP → 5-methyl-trans-hex-2-enoyl-ACP + H2O  (cytosol)
   Genes: 6666666.59017.peg.2745 or 6666666.59017.peg.270

42. 5-methyl-trans-hex-2-enoyl-ACPNAD+ oxidoreductase (A-specific)
   5-methyl-trans-hex-2-enoyl-ACP + H+ + NADH → 5-methyl-hexanoyl-ACP + NAD+  (cytosol)
   Genes: 6666666.59017.peg.268

43. 5-methyl-hexanoyl-ACPmalonyl-[acyl-carrier-protein] C-acyltransferase (decarboxylating)
   5-methyl-hexanoyl-ACP + H+ + Malonyl-[acyl-carrier protein] → 7-methyl-3-oxo-octanoyl-ACP + acyl carrier protein + CO2  (cytosol)
   Genes: 6666666.59017.peg.2752 and (6666666.59017.peg.269 or 6666666.59017.peg.2747)

44. 7-methyl-3-oxo-octanoyl-ACPNADP+ oxidoreductase
   7-methyl-3-oxo-octanoyl-ACP + H+ + NADPH ⇌ 7-methyl-3-hydroxy-octanoyl-ACP + NADP+  (cytosol)
   Genes: 6666666.59017.peg.2748

45. 7-methyl-3-hydroxy-octanoyl-ACP hydro-lyase
   7-methyl-3-hydroxy-octanoyl-ACP → 7-methyl-trans-oct-2-enoyl-ACP + H2O  (cytosol)
   Genes: 6666666.59017.peg.2745 or 6666666.59017.peg.270

46. 7-methyl-trans-oct-2-enoyl-ACPNAD+ oxidoreductase (A-specific)
   7-methyl-trans-oct-2-enoyl-ACP + H+ + NADH → 7-methyl-octanoyl-ACP + NAD+  (cytosol)
   Genes: 6666666.59017.peg.268

47. 7-methyl-octanoyl-ACPmalonyl-[acyl-carrier-protein] C-acyltransferase (decarboxylating)
   7-methyl-octanoyl-ACP + H+ + Malonyl-[acyl-carrier protein] → 9-methyl-3-oxo-decanoyl-ACP + acyl carrier protein + CO2  (cytosol)
   Genes: 6666666.59017.peg.2752 and (6666666.59017.peg.269 or 6666666.59017.peg.2747)

48. 9-methyl-3-oxo-decanoyl-ACPNADP+ oxidoreductase
   9-methyl-3-oxo-decanoyl-ACP + H+ + NADPH ⇌ 9-methyl-3-hydroxy-decanoyl-ACP + NADP+  (cytosol)
   Genes: 6666666.59017.peg.2748

49. 9-methyl-3-hydroxy-decanoyl-ACP hydro-lyase
   9-methyl-3-hydroxy-decanoyl-ACP → 9-methyl-trans-dec-2-enoyl-ACP + H2O  (cytosol)
   Genes: 6666666.59017.peg.2745 or 6666666.59017.peg.270

50. 9-methyl-trans-dec-2-enoyl-ACPNAD+ oxidoreductase (A-specific)
   9-methyl-trans-dec-2-enoyl-ACP + H+ + NADH → 9-methyl-decanoyl-ACP + NAD+  (cytosol)
   Genes: 6666666.59017.peg.268

51. 9-methyl-decanoyl-ACPmalonyl-[acyl-carrier-protein] C-acyltransferase (decarboxylating)
   9-methyl-decanoyl-ACP + H+ + Malonyl-[acyl-carrier protein] → 11-methyl-3-oxo-dodecanoyl-ACP + acyl carrier protein + CO2  (cytosol)
   Genes: 6666666.59017.peg.2752 and (6666666.59017.peg.269 or 6666666.59017.peg.2747)

52. 11-methyl-3-oxo-dodecanoyl-ACPNADP+ oxidoreductase
   11-methyl-3-oxo-dodecanoyl-ACP + H+ + NADPH ⇌ 11-methyl-3-hydroxy-dodecanoyl-ACP + NADP+  (cytosol)
   Genes: 6666666.59017.peg.2748

53. 11-methyl-3-hydroxy-dodecanoyl-ACP hydro-lyase
   11-methyl-3-hydroxy-dodecanoyl-ACP → 11-methyl-trans-dodec-2-enoyl-ACP + H2O  (cytosol)
   Genes: 6666666.59017.peg.2745 or 6666666.59017.peg.270

54. 11-methyl-trans-dodec-2-enoyl-ACPNAD+ oxidoreductase (A-specific)
   11-methyl-trans-dodec-2-enoyl-ACP + H+ + NADH → 11-methyl-dodecanoyl-ACP + NAD+  (cytosol)
   Genes: 6666666.59017.peg.268

55. 11-methyl-dodecanoyl-ACPmalonyl-[acyl-carrier-protein] C-acyltransferase (decarboxylating)
   11-methyl-dodecanoyl-ACP + H+ + Malonyl-[acyl-carrier protein] → 13-methyl-3-oxo-tetra-decanoyl-ACP + acyl carrier protein + CO2  (cytosol)
   Genes: 6666666.59017.peg.2752 and (6666666.59017.peg.269 or 6666666.59017.peg.2747)

56. 13-methyl-3-oxo-tetra-decanoyl-ACPNADP+ oxidoreductase
   13-methyl-3-oxo-tetra-decanoyl-ACP + H+ + NADPH ⇌ 13-methyl-3-hydroxy-tetra-decanoyl-ACP + NADP+  (cytosol)
   Genes: 6666666.59017.peg.2748

57. 13-methyl-3-hydroxy-tetra-decanoyl-ACP hydro-lyase
   13-methyl-3-hydroxy-tetra-decanoyl-ACP → 13-methyl-trans-tetra-dec-2-enoyl-ACP + H2O  (cytosol)
   Genes: 6666666.59017.peg.2745 or 6666666.59017.peg.270

58. 13-methyl-trans-tetra-dec-2-enoyl-ACPNAD+ oxidoreductase (A-specific)
   13-methyl-trans-tetra-dec-2-enoyl-ACP + H+ + NADH → 13-methyl-tetra-decanoyl-ACP + NAD+  (cytosol)
   Genes: 6666666.59017.peg.268

59. 13-methyl-tetra-decanoyl-ACPmalonyl-[acyl-carrier-protein] C-acyltransferase (decarboxylating)
   13-methyl-tetra-decanoyl-ACP + H+ + Malonyl-[acyl-carrier protein] → 15-methyl-3-oxo-hexa-decanoyl-ACP + acyl carrier protein + CO2  (cytosol)
   Genes: 6666666.59017.peg.2752 and (6666666.59017.peg.269 or 6666666.59017.peg.2747)

60. 15-methyl-3-oxo-hexa-decanoyl-ACPNADP+ oxidoreductase
   15-methyl-3-oxo-hexa-decanoyl-ACP + H+ + NADPH ⇌ 15-methyl-3-hydroxy-hexa-decanoyl-ACP + NADP+  (cytosol)
   Genes: 6666666.59017.peg.2748

61. 15-methyl-3-hydroxy-hexa-decanoyl-ACP hydro-lyase
   15-methyl-3-hydroxy-hexa-decanoyl-ACP → 15-methyl-trans-hexa-dec-2-enoyl-ACP + H2O  (cytosol)
   Genes: 6666666.59017.peg.2745 or 6666666.59017.peg.270

62. 15-methyl-trans-hexa-dec-2-enoyl-ACPNAD+ oxidoreductase (A-specific)
   15-methyl-trans-hexa-dec-2-enoyl-ACP + H+ + NADH → 15-methyl-hexa-decanoyl-ACP + NAD+  (cytosol)
   Genes: 6666666.59017.peg.268

63. 4-methyl-3-oxo-hexanoyl-ACPmalonyl-[acyl-carrier-protein] C-acyltransferase (decarboxylating)
   2-methylbutanoyl-ACP,2-methylbutyryl-ACP + H+ + Malonyl-[acyl-carrier protein] → 4-methyl-3-oxo-hexanoyl-ACP + acyl carrier protein + CO2  (cytosol)
   Genes: 6666666.59017.peg.2752 and (6666666.59017.peg.269 or 6666666.59017.peg.2747)

64. 4-methyl-3-oxo-hexanoyl-ACPNADP+ oxidoreductase
   4-methyl-3-oxo-hexanoyl-ACP + H+ + NADPH ⇌ 4-methyl-3-hydroxy-hexanoyl-ACP + NADP+  (cytosol)
   Genes: 6666666.59017.peg.2748

65. 4-methyl-3-hydroxy-hexanoyl-ACP hydro-lyase
   4-methyl-3-hydroxy-hexanoyl-ACP → 4-methyl-trans-hex-2-enoyl-ACP + H2O  (cytosol)
   Genes: 6666666.59017.peg.2745 or 6666666.59017.peg.270

66. 4-methyl-trans-hex-2-enoyl-ACPNAD+ oxidoreductase (A-specific)
   4-methyl-trans-hex-2-enoyl-ACP + H+ + NADH → 4-methyl-hexanoyl-ACP + NAD+  (cytosol)
   Genes: 6666666.59017.peg.268

67. 4-methyl-hexanoyl-ACPmalonyl-[acyl-carrier-protein] C-acyltransferase (decarboxylating)
   4-methyl-hexanoyl-ACP + H+ + Malonyl-[acyl-carrier protein] → 6-methyl-3-oxo-octanoyl-ACP + acyl carrier protein + CO2  (cytosol)
   Genes: 6666666.59017.peg.2752 and (6666666.59017.peg.269 or 6666666.59017.peg.2747)

68. 6-methyl-3-oxo-octanoyl-ACPNADP+ oxidoreductase
   6-methyl-3-oxo-octanoyl-ACP + H+ + NADPH ⇌ 6-methyl-3-hydroxy-octanoyl-ACP + NADP+  (cytosol)
   Genes: 6666666.59017.peg.2748

69. 6-methyl-3-hydroxy-octanoyl-ACP hydro-lyase
   6-methyl-3-hydroxy-octanoyl-ACP → 6-methyl-trans-oct-2-enoyl-ACP + H2O  (cytosol)
   Genes: 6666666.59017.peg.2745 or 6666666.59017.peg.270

70. 6-methyl-trans-oct-2-enoyl-ACPNAD+ oxidoreductase (A-specific)
   6-methyl-trans-oct-2-enoyl-ACP + H+ + NADH → 6-methyl-octanoyl-ACP + NAD+  (cytosol)
   Genes: 6666666.59017.peg.268

71. 6-methyl-octanoyl-ACPmalonyl-[acyl-carrier-protein] C-acyltransferase (decarboxylating)
   6-methyl-octanoyl-ACP + H+ + Malonyl-[acyl-carrier protein] → 8-methyl-3-oxo-decanoyl-ACP + acyl carrier protein + CO2  (cytosol)
   Genes: 6666666.59017.peg.2752 and (6666666.59017.peg.269 or 6666666.59017.peg.2747)

72. 8-methyl-3-oxo-decanoyl-ACPNADP+ oxidoreductase
   8-methyl-3-oxo-decanoyl-ACP + H+ + NADPH ⇌ 8-methyl-3-hydroxy-decanoyl-ACP + NADP+  (cytosol)
   Genes: 6666666.59017.peg.2748

73. 8-methyl-3-hydroxy-decanoyl-ACP hydro-lyase
   8-methyl-3-hydroxy-decanoyl-ACP → 8-methyl-trans-dec-2-enoyl-ACP + H2O  (cytosol)
   Genes: 6666666.59017.peg.2745 or 6666666.59017.peg.270

74. 8-methyl-trans-dec-2-enoyl-ACPNAD+ oxidoreductase (A-specific)
   8-methyl-trans-dec-2-enoyl-ACP + H+ + NADH → 8-methyl-decanoyl-ACP + NAD+  (cytosol)
   Genes: 6666666.59017.peg.268

75. 8-methyl-decanoyl-ACPmalonyl-[acyl-carrier-protein] C-acyltransferase (decarboxylating)
   8-methyl-decanoyl-ACP + H+ + Malonyl-[acyl-carrier protein] → 10-methyl-3-oxo-dodecanoyl-ACP + acyl carrier protein + CO2  (cytosol)
   Genes: 6666666.59017.peg.2752 and (6666666.59017.peg.269 or 6666666.59017.peg.2747)

76. 10-methyl-3-oxo-dodecanoyl-ACPNADP+ oxidoreductase
   10-methyl-3-oxo-dodecanoyl-ACP + H+ + NADPH ⇌ 10-methyl-3-hydroxy-dodecanoyl-ACP + NADP+  (cytosol)
   Genes: 6666666.59017.peg.2748

77. 10-methyl-3-hydroxy-dodecanoyl-ACP hydro-lyase
   10-methyl-3-hydroxy-dodecanoyl-ACP → 10-methyl-trans-dodec-2-enoyl-ACP + H2O  (cytosol)
   Genes: 6666666.59017.peg.2745 or 6666666.59017.peg.270

78. 10-methyl-trans-dodec-2-enoyl-ACPNAD+ oxidoreductase (A-specific)
   10-methyl-trans-dodec-2-enoyl-ACP + H+ + NADH → 10-methyl-dodecanoyl-ACP + NAD+  (cytosol)
   Genes: 6666666.59017.peg.268

79. 10-methyl-dodecanoyl-ACPmalonyl-[acyl-carrier-protein] C-acyltransferase (decarboxylating)
   10-methyl-dodecanoyl-ACP + H+ + Malonyl-[acyl-carrier protein] → 12-methyl-3-oxo-tetra-decanoyl-ACP + acyl carrier protein + CO2  (cytosol)
   Genes: 6666666.59017.peg.2752 and (6666666.59017.peg.269 or 6666666.59017.peg.2747)

80. 12-methyl-3-oxo-tetra-decanoyl-ACPNADP+ oxidoreductase
   12-methyl-3-oxo-tetra-decanoyl-ACP + H+ + NADPH ⇌ 12-methyl-3-hydroxy-tetra-decanoyl-ACP + NADP+  (cytosol)
   Genes: 6666666.59017.peg.2748

81. 12-methyl-3-hydroxy-tetra-decanoyl-ACP hydro-lyase
   12-methyl-3-hydroxy-tetra-decanoyl-ACP → 12-methyl-trans-tetra-dec-2-enoyl-ACP + H2O  (cytosol)
   Genes: 6666666.59017.peg.2745 or 6666666.59017.peg.270

82. 12-methyl-trans-tetra-dec-2-enoyl-ACPNAD+ oxidoreductase (A-specific)
   12-methyl-trans-tetra-dec-2-enoyl-ACP + H+ + NADH → 12-methyl-tetra-decanoyl-ACP + NAD+  (cytosol)
   Genes: 6666666.59017.peg.268

83. 12-methyl-tetra-decanoyl-ACPmalonyl-[acyl-carrier-protein] C-acyltransferase (decarboxylating)
   12-methyl-tetra-decanoyl-ACP + H+ + Malonyl-[acyl-carrier protein] → 14-methyl-3-oxo-hexa-decanoyl-ACP + acyl carrier protein + CO2  (cytosol)
   Genes: 6666666.59017.peg.2752 and (6666666.59017.peg.269 or 6666666.59017.peg.2747)

84. 14-methyl-3-oxo-hexa-decanoyl-ACPNADP+ oxidoreductase
   14-methyl-3-oxo-hexa-decanoyl-ACP + H+ + NADPH ⇌ 14-methyl-3-hydroxy-hexa-decanoyl-ACP + NADP+  (cytosol)
   Genes: 6666666.59017.peg.2748

85. 14-methyl-3-hydroxy-hexa-decanoyl-ACP hydro-lyase
   14-methyl-3-hydroxy-hexa-decanoyl-ACP → 14-methyl-trans-hexa-dec-2-enoyl-ACP + H2O  (cytosol)
   Genes: 6666666.59017.peg.2745 or 6666666.59017.peg.270

86. 14-methyl-trans-hexa-dec-2-enoyl-ACPNAD+ oxidoreductase (A-specific)
   14-methyl-trans-hexa-dec-2-enoyl-ACP + H+ + NADH → 14-methyl-hexa-decanoyl-ACP + NAD+  (cytosol)
   Genes: 6666666.59017.peg.268

87. beta-ketoacyl-ACP synthase, EC 2.3.1.-, 2.3.1.179, 2.3.1.180
   Acetyl-ACP + H+ + Malonyl-[acyl-carrier protein] → acyl carrier protein + Acetoacetyl-ACP + CO2  (cytosol)
   Genes: 6666666.59017.peg.2752 and (6666666.59017.peg.269 or 6666666.59017.peg.2747)

88. 3-oxoacyl-[acyl-carrier-protein] reductase (n-C4:0), EC 1.1.1.100
   Acetoacetyl-ACP + H+ + NADPH ⇌ (3R)-3-Hydroxyacyl-[acyl-carrier protein] + NADP+  (cytosol)
   Genes: 6666666.59017.peg.2748

89. 3-hydroxyacyl-[acyl-carrier-protein] dehydratase (n-C4:0), EC 4.2.1.58
   (3R)-3-Hydroxyacyl-[acyl-carrier protein] → But-2-enoyl-[acyl-carrier protein] + H2O  (cytosol)
   Genes: 6666666.59017.peg.2745 or 6666666.59017.peg.270

90. enoyl-[acyl-carrier-protein] reductase (NADH) (n-C4:0), EC 2.3.1.-
   But-2-enoyl-[acyl-carrier protein] + H+ + NADH → Butyryl-ACP (n-C4:0ACP) + NAD+  (cytosol)
   Genes: 6666666.59017.peg.268

91. 3-oxoacyl-[acyl-carrier-protein] synthase (n-C6:0), EC 2.3.1.86
   Butyryl-ACP (n-C4:0ACP) + H+ + Malonyl-[acyl-carrier protein] → 3-Oxohexanoyl-[acyl-carrier protein] + acyl carrier protein + CO2  (cytosol)
   Genes: 6666666.59017.peg.2752 and (6666666.59017.peg.269 or 6666666.59017.peg.2747)

92. 3-oxoacyl-[acyl-carrier-protein] reductase (n-C6:0), EC 1.1.1.100, 2.3.1.-, 2.3.1.85
   3-Oxohexanoyl-[acyl-carrier protein] + H+ + NADPH ⇌ (R)-3-Hydroxyhexanoyl-[acyl-carrier protein] + NADP+  (cytosol)
   Genes: 6666666.59017.peg.2748

93. 3-hydroxyacyl-[acyl-carrier-protein] dehydratase (n-C6:0), EC 2.3.1.-, 2.3.1.85, 2.3.1.86
   (R)-3-Hydroxyhexanoyl-[acyl-carrier protein] → H2O + trans-Hex-2-enoyl-[acyl-carrier protein]  (cytosol)
   Genes: 6666666.59017.peg.2745 or 6666666.59017.peg.270

94. enoyl-[acyl-carrier-protein] reductase (NADH) (n-C6:0), EC 2.3.1.-
   H+ + NADH + trans-Hex-2-enoyl-[acyl-carrier protein] → Hexanoyl-ACP (n-C6:0ACP) + NAD+  (cytosol)
   Genes: 6666666.59017.peg.268

95. 3-oxoacyl-[acyl-carrier-protein] synthase (n-C8:0), EC 2.3.1.86
   H+ + Hexanoyl-ACP (n-C6:0ACP) + Malonyl-[acyl-carrier protein] → 3-Oxooctanoyl-[acyl-carrier protein] + acyl carrier protein + CO2  (cytosol)
   Genes: 6666666.59017.peg.2752 and (6666666.59017.peg.269 or 6666666.59017.peg.2747)

96. 3-oxoacyl-[acyl-carrier-protein] reductase (n-C8:0), EC 1.1.1.100, 2.3.1.-, 2.3.1.85
   3-Oxooctanoyl-[acyl-carrier protein] + H+ + NADPH ⇌ (R)-3-Hydroxyoctanoyl-[acyl-carrier protein] + NADP+  (cytosol)
   Genes: 6666666.59017.peg.2748

97. 3-hydroxyacyl-[acyl-carrier-protein] dehydratase (n-C8:0), EC 2.3.1.-, 2.3.1.85, 2.3.1.86
   (R)-3-Hydroxyoctanoyl-[acyl-carrier protein] → H2O + trans-Oct-2-enoyl-[acyl-carrier protein]  (cytosol)
   Genes: 6666666.59017.peg.2745 or 6666666.59017.peg.270

98. enoyl-[acyl-carrier-protein] reductase (NADH) (n-C8:0), EC 2.3.1.-
   H+ + NADH + trans-Oct-2-enoyl-[acyl-carrier protein] → NAD+ + Octanoyl-ACP (n-C8:0ACP)  (cytosol)
   Genes: 6666666.59017.peg.268

99. 3-oxoacyl-[acyl-carrier-protein] synthase (n-C10:0), EC 2.3.1.86
   H+ + Malonyl-[acyl-carrier protein] + Octanoyl-ACP (n-C8:0ACP) → 3-Oxodecanoyl-[acyl-carrier protein] + acyl carrier protein + CO2  (cytosol)
   Genes: 6666666.59017.peg.2752 and (6666666.59017.peg.269 or 6666666.59017.peg.2747)

100. 3-oxoacyl-[acyl-carrier-protein] reductase (n-C10:0), EC 1.1.1.100, 2.3.1.-, 2.3.1.85
   3-Oxodecanoyl-[acyl-carrier protein] + H+ + NADPH ⇌ (R)-3-Hydroxydecanoyl-[acyl-carrier protein] + NADP+  (cytosol)
   Genes: 6666666.59017.peg.2748

101. 3-hydroxyacyl-[acyl-carrier-protein] dehydratase (n-C10:0), EC 2.3.1.-, 2.3.1.85, 2.3.1.86
   (R)-3-Hydroxydecanoyl-[acyl-carrier protein] → H2O + trans-Dec-2-enoyl-[acyl-carrier protein]  (cytosol)
   Genes: 6666666.59017.peg.2745 or 6666666.59017.peg.270

102. enoyl-[acyl-carrier-protein] reductase (NADH) (n-C10:0), EC 2.3.1.-
   H+ + NADH + trans-Dec-2-enoyl-[acyl-carrier protein] → Decanoyl-ACP (n-C10:0ACP) + NAD+  (cytosol)
   Genes: 6666666.59017.peg.268

103. 3-oxoacyl-[acyl-carrier-protein] synthase (n-C12:0), EC 2.3.1.86
   Decanoyl-ACP (n-C10:0ACP) + H+ + Malonyl-[acyl-carrier protein] → 3-Oxododecanoyl-[acyl-carrier protein] + acyl carrier protein + CO2  (cytosol)
   Genes: 6666666.59017.peg.2752 and (6666666.59017.peg.269 or 6666666.59017.peg.2747)

104. 3-oxoacyl-[acyl-carrier-protein] reductase (n-C12:0), EC 1.1.1.100, 2.3.1.-, 2.3.1.85
   3-Oxododecanoyl-[acyl-carrier protein] + H+ + NADPH ⇌ (R)-3-Hydroxydodecanoyl-[acyl-carrier protein] + NADP+  (cytosol)
   Genes: 6666666.59017.peg.2748

105. 3-hydroxyacyl-[acyl-carrier-protein] dehydratase (n-C12:0), EC 2.3.1.-, 2.3.1.85, 2.3.1.86
   (R)-3-Hydroxydodecanoyl-[acyl-carrier protein] → H2O + trans-Dodec-2-enoyl-[acyl-carrier protein]  (cytosol)
   Genes: 6666666.59017.peg.2745 or 6666666.59017.peg.270

106. enoyl-[acyl-carrier-protein] reductase (NADH) (n-C12:0), EC 2.3.1.-
   H+ + NADH + trans-Dodec-2-enoyl-[acyl-carrier protein] → Dodecanoyl-ACP (n-C12:0ACP) + NAD+  (cytosol)
   Genes: 6666666.59017.peg.268

Genes: 6666666.59017.peg.2745, 6666666.59017.peg.270, 6666666.59017.peg.2748, 6666666.59017.peg.2752, 6666666.59017.peg.269, 6666666.59017.peg.2747, 6666666.59017.peg.268